1496.2126.PATRIC.KEGGprot.bhi (csbl/cdifficile_diet_interactions): Taurine and hypotaurine metabolism
Organism: an organism or community that the file does not name
3 reactions and 5 genes.
The model file names no subsystems; reactions are grouped by the subsystem or pathway that their identifiers have in BiGG, VMH, KEGG or MetaCyc, so a group may be only a fragment of its pathway.
The model names genes by KEGG entries, such as cdf:CD630_15340. These are probably homologs, not this organism's own genes.

- Taurine + (5-L-Glutamyl)-peptide <=> 5-Glutamyl-taurine + Peptide in the cytosol. (5-L-Glutamyl)-Peptide:Taurine 5-Glutamyltransferase (EC 2.3.2.2), encoded by cdf:CD630_15340.
- Phosphate + Acetyl-CoA <=> Acetylphosphate + CoA in the cytosol. Acetyl-Coa:Phosphate Acetyltransferase (EC 2.3.1.8), encoded by rtg:NCTC13098_06494 or pdc:CDIF630_02124 or cdc:CD196_2524.
- ATP + Acetate <=> ADP + Acetylphosphate in the cytosol. Acetate Kinase (Ec:2.7.2.1) (EC 2.7.2.15), encoded by cdf:CD630_11750.